A KEGG organism pathway
Organism: Austwickia sp. Fred_18-Q3-R57-64_BATAC.85v2 (Prokaryotes > Bacteria > Actinomycetota > Austwickia) (part 2 of 3)
Derived from the reference map by orthology, which does not show that the pathway is active here.

Reaction sequence 16 (genes listed for only part of it)
Step 1: D-Glucose 1-phosphate <=> ADP-glucose. ATP + D-Glucose 1-phosphate <=> Diphosphate + ADP-glucose (R00948, EC 2.7.7.27). Catalysed by glucose-1-phosphate adenylyltransferase: IPK37_12535, glgC (IPK37_17610).
Step 2: ADP-glucose <=> Amylose. Reaction R02421. No gene is listed for this step.
Step 3: Amylose <=> Starch (R02110, EC 2.4.1.18). Catalysed by 1,4-alpha-glucan branching enzyme: glgB (IPK37_01505), IPK37_12280.
Step 4: Starch <=> Maltodextrin. Starch + n H2O <=> (n+1) Maltodextrin (R11261, EC 3.2.1.68). Catalysed by isoamylase: glgX (IPK37_01485), IPK37_06175, glgX (IPK37_18575).
Step 5: Maltodextrin <=> 1-alpha-D-[(1->4)-alpha-D-Glucosyl](n-1)-alpha-D-glucopyranoside (R01824, EC 5.4.99.15). Catalysed by (1->4)-alpha-D-glucan 1-alpha-D-glucosylmutase: treY (IPK37_11100).
Step 6: 1-alpha-D-[(1->4)-alpha-D-Glucosyl](n-1)-alpha-D-glucopyranoside <=> alpha,alpha-Trehalose. 1-alpha-D-[(1->4)-alpha-D-Glucosyl](n-1)-alpha-D-glucopyranoside + H2O <=> alpha,alpha-Trehalose + Maltodextrin (R11256, EC 3.2.1.141). Catalysed by maltooligosyltrehalose trehalohydrolase: treZ (IPK37_11105).

Reaction sequence 17 (genes listed for only part of it)
Step 1: Ammonia <=> L-Glutamine. ATP + L-Glutamate + Ammonia <=> ADP + Orthophosphate + L-Glutamine (R00253, EC 6.3.1.2). Catalysed by glutamine synthetase: glnA (IPK37_18430), IPK37_18465.
Step 2: L-Glutamine <=> Carbamoyl phosphate. 2 ATP + L-Glutamine + HCO3- + H2O <=> 2 ADP + Orthophosphate + L-Glutamate + Carbamoyl phosphate (R00575, EC 6.3.5.5). Catalysed by carbamoyl-phosphate synthase large subunit: carB (IPK37_19395); carbamoyl-phosphate synthase small subunit: carA (IPK37_19400).
Step 3: Carbamoyl phosphate <=> L-Citrulline. Carbamoyl phosphate + L-Ornithine <=> Orthophosphate + L-Citrulline (R01398, EC 2.1.3.3). Catalysed by ornithine carbamoyltransferase: argF (IPK37_00040).
Step 4: L-Citrulline <=> N-(L-Arginino)succinate. ATP + L-Citrulline + L-Aspartate <=> AMP + Diphosphate + N-(L-Arginino)succinate (R01954, EC 6.3.4.5). Catalysed by argininosuccinate synthase: argG (IPK37_16435).
Step 5: N-(L-Arginino)succinate <=> L-Arginine. N-(L-Arginino)succinate <=> Fumarate + L-Arginine (R01086, EC 4.3.2.1). Catalysed by argininosuccinate lyase: argH (IPK37_00030).
Step 6: L-Arginine <=> CO2 + Ammonia. Reaction R13308. No gene is listed for this step.

Reaction sequence 18
Step 1: Chorismate <=> Prephenate (R01715, EC 5.4.99.5). Catalysed by chorismate mutase: IPK37_19375.
Step 2: Prephenate <=> Phenylpyruvate. Prephenate <=> Phenylpyruvate + H2O + CO2 (R01373, EC 4.2.1.51). Catalysed by prephenate dehydratase: IPK37_05160.
Step 3: Phenylpyruvate <=> L-Phenylalanine. L-Phenylalanine + 2-Oxoglutarate <=> Phenylpyruvate + L-Glutamate (R00694, EC 2.6.1.1, 2.6.1.9). Catalysed by aspartate aminotransferase: IPK37_10325; histidinol-phosphate aminotransferase: IPK37_00145, IPK37_04700.

Reaction sequence 19 (genes listed for only part of it)
Step 1: Lycopene <=> gamma-Carotene (R05341, EC 5.5.1.19). Catalysed by lycopene beta-cyclase: IPK37_07905.
Step 2: gamma-Carotene <=> beta-Carotene (R03824, EC 5.5.1.19). Catalysed by lycopene beta-cyclase: IPK37_07905.
Step 3: beta-Carotene <=> beta-Cryptoxanthin. Reaction R07558. No gene is listed for this step.
Step 4: beta-Cryptoxanthin <=> Zeaxanthin. Reaction R07559. No gene is listed for this step.

Further reactions
7,9,12-Octaketide intermediate 3 <=> Octaketide bicyclic intermediate. 7,9,12-Octaketide intermediate 3 <=> Octaketide bicyclic intermediate + H2O (R09305, EC 4.-.-.-). Catalysed by cyclase: IPK37_06670.
3-Oxo-OPC8-CoA <=> OPC6-CoA. OPC6-CoA + Acetyl-CoA <=> CoA + 3-Oxo-OPC8-CoA (R07891, EC 2.3.1.16). Catalysed by acetyl-CoA acyltransferase: IPK37_08070, IPK37_18635.
3-Oxo-OPC6-CoA <=> OPC4-CoA. OPC4-CoA + Acetyl-CoA <=> CoA + 3-Oxo-OPC6-CoA (R07895, EC 2.3.1.16). Catalysed by acetyl-CoA acyltransferase: IPK37_08070, IPK37_18635.
3-Oxo-OPC4-CoA <=> (+)-7-Isojasmonic acid CoA. (+)-7-Isojasmonic acid CoA + Acetyl-CoA <=> CoA + 3-Oxo-OPC4-CoA (R07899, EC 2.3.1.16). Catalysed by acetyl-CoA acyltransferase: IPK37_08070, IPK37_18635.
15-cis-Phytoene <=> all-trans-Phytofluene. 15-cis-Phytoene + Acceptor <=> all-trans-Phytofluene + Reduced acceptor (R09692, EC 1.3.99.28, 1.3.99.29, 1.3.99.31). Catalysed by phytoene desaturase: crtI (IPK37_07935).
all-trans-Phytofluene <=> all-trans-zeta-Carotene. all-trans-Phytofluene + Acceptor <=> all-trans-zeta-Carotene + Reduced acceptor (R04787, EC 1.3.99.28, 1.3.99.29, 1.3.99.31). Catalysed by phytoene desaturase: crtI.
all-trans-zeta-Carotene <=> all-trans-Neurosporene. all-trans-zeta-Carotene + Reduced acceptor + Oxygen <=> all-trans-Neurosporene + 2 H2O + Acceptor (R04798, EC 1.3.99.26, 1.3.99.28, 1.3.99.31). Catalysed by phytoene desaturase: crtI.
all-trans-Neurosporene <=> Lycopene. all-trans-Neurosporene + Reduced acceptor + Oxygen <=> Lycopene + Acceptor + 2 H2O (R04800, EC 1.3.99.26, 1.3.99.31). Catalysed by phytoene desaturase: crtI.
Acetyl-CoA <=> Acetoacetyl-CoA. 2 Acetyl-CoA <=> CoA + Acetoacetyl-CoA (R00238, EC 2.3.1.16, 2.3.1.9). Catalysed by acetyl-CoA C-acetyltransferase: IPK37_01615, IPK37_05150, IPK37_08455, IPK37_09670; acetyl-CoA acyltransferase: IPK37_08070, IPK37_18635.
2-Phosphoglycolate <=> Glycolate. 2-Phosphoglycolate + H2O <=> Glycolate + Orthophosphate (R01334, EC 3.1.3.18). Catalysed by phosphoglycolate phosphatase: IPK37_07255.
Glycolate + Oxygen <=> Glyoxylate + Hydrogen peroxide (R00475, EC 1.1.3.15). Catalysed by glycolate dehydrogenase FAD-linked subunit: IPK37_15475.
Hydrogen peroxide <=> Oxygen. 2 Hydrogen peroxide <=> Oxygen + 2 H2O (R00009, EC 1.11.1.6). Catalysed by catalase: IPK37_05400, IPK37_10070, IPK37_16645.
Glycine <=> L-Serine. 5,10-Methylenetetrahydrofolate + Glycine + H2O <=> Tetrahydrofolate + L-Serine (R00945, EC 2.1.2.1). Catalysed by glycine hydroxymethyltransferase: IPK37_11005.
Hydroxypyruvate <=> D-Glycerate. D-Glycerate + NAD+ <=> Hydroxypyruvate + NADH + H+ (R01388, EC 1.1.1.26). Catalysed by glyoxylate reductase: IPK37_10320.
Glycine <=> Ammonia. Glycine + Tetrahydrofolate + NAD+ <=> 5,10-Methylenetetrahydrofolate + Ammonia + CO2 + NADH + H+ (R01221, EC 1.4.1.27). Catalysed by glycine cleavage system P protein (glycine dehydrogenase): gcvP (IPK37_17155); dihydrolipoyl dehydrogenase: lpdA (IPK37_14050), lpdA (IPK37_18385); glycine cleavage system T protein (aminomethyltransferase): gcvT (IPK37_18370); glycine cleavage system H protein: gcvH (IPK37_17130).
2-Methoxy-6-all-trans-polyprenyl-1,4-benzoquinol <=> 5-Methoxy-2-methyl-3-(all-trans-polyprenyl)benzene-1,4-diol. S-Adenosyl-L-methionine + 2-Methoxy-6-all-trans-polyprenyl-1,4-benzoquinol <=> S-Adenosyl-L-homocysteine + 5-Methoxy-2-methyl-3-(all-trans-polyprenyl)benzene-1,4-diol (R09737, EC 2.1.1.201). Catalysed by demethylmenaquinone methyltransferase / 2-methoxy-6-polyprenyl-1,4-benzoquinol methylase: IPK37_12915.
D-Fructose 6-phosphate <=> D-Mannose 6-phosphate. D-Mannose 6-phosphate <=> D-Fructose 6-phosphate (R00772, EC 5.3.1.8). Catalysed by mannose-6-phosphate isomerase: IPK37_11210.
D-Mannose 6-phosphate <=> D-Mannose 1-phosphate (R01818, EC 5.4.2.8). Catalysed by phosphomannomutase: IPK37_02195, IPK37_14480.
D-Mannose 1-phosphate <=> GDP-mannose. GTP + D-Mannose 1-phosphate <=> Diphosphate + GDP-mannose (R00885, EC 2.7.7.13). Catalysed by mannose-1-phosphate guanylyltransferase: IPK37_02300.
Uroporphyrinogen III <=> Precorrin 2. 2 S-Adenosyl-L-methionine + Uroporphyrinogen III <=> 2 S-Adenosyl-L-homocysteine + Precorrin 2 (R03194, EC 2.1.1.107). Catalysed by uroporphyrin-III C-methyltransferase: cobA (IPK37_03805), cobA (IPK37_04945); uroporphyrinogen III methyltransferase / synthase: IPK37_02895.
Anthraniloyl-CoA <=> 2-Methylquinolin-4-ol. Anthraniloyl-CoA + 2 Malonyl-CoA <=> 2-Methylquinolin-4-ol + 3 CO2 + 3 CoA (R12049, EC 2.3.1.-). Catalysed by acyl carrier protein: IPK37_16730.
Indoleglycerol phosphate <=> Indole. Indoleglycerol phosphate <=> Indole + D-Glyceraldehyde 3-phosphate (R02340, EC 4.2.1.20). Catalysed by tryptophan synthase alpha chain: IPK37_18305; tryptophan synthase beta chain: trpB; tryptophan synthase beta chain: IPK37_09975.
L-Methionine <=> S-Adenosyl-L-methionine. Orthophosphate + Diphosphate + S-Adenosyl-L-methionine <=> ATP + L-Methionine + H2O (R00177, EC 2.5.1.6). Catalysed by S-adenosylmethionine synthetase: IPK37_19350.
(S)-beta-Tyrosyl-[pcp] <=> (S)-3-Chloro-beta-tyrosyl-[pcp]. (S)-beta-Tyrosyl-[pcp] + FADH2 + Cl- + Oxygen + H+ <=> (S)-3-Chloro-beta-tyrosyl-[pcp] + FAD + 2 H2O (R11368, EC 1.14.19.-). Catalysed by flavin reductase: IPK37_13705.
dTDP-4-oxo-6-deoxy-D-glucose <=> dTDP-4-dehydro-beta-L-rhamnose (R06514, EC 5.1.3.13). Catalysed by dTDP-4-dehydrorhamnose 3,5-epimerase: rfbC (IPK37_01520).
(R)-2-Aza-beta-tyrosyl-[pcp] <=> (R)-2-Aza-3-chloro-beta-tyrosyl-[pcp]. (R)-2-Aza-beta-tyrosyl-[pcp] + FADH2 + Cl- + Oxygen + H+ <=> (R)-2-Aza-3-chloro-beta-tyrosyl-[pcp] + FAD + 2 H2O (R11393, EC 1.14.19.-). Catalysed by flavin reductase: IPK37_13705.
Fe-coproporphyrin III <=> Heme. Fe-coproporphyrin III + 2 S-Adenosyl-L-methionine <=> Heme + 2 CO2 + 2 5'-Deoxyadenosine + 2 L-Methionine (R12002, EC 1.3.98.6). Catalysed by AdoMet-dependent heme synthase: IPK37_02630.
Fe-coproporphyrin III <=> Heme. Fe-coproporphyrin III + 2 Hydrogen peroxide <=> Heme + 2 CO2 + 4 H2O (R11522, EC 1.3.98.5). Catalysed by hydrogen peroxide-dependent heme synthase: IPK37_18610.
L-Arogenate <=> L-Phenylalanine. L-Arogenate <=> L-Phenylalanine + H2O + CO2 (R00691, EC 4.2.1.51). Catalysed by prephenate dehydratase: IPK37_05160.
Acyl-carrier protein + Malonyl-CoA <=> Malonyl-[acyl-carrier protein]. Malonyl-CoA + Acyl-carrier protein <=> CoA + Malonyl-[acyl-carrier protein] (R01626, EC 2.3.1.39). Catalysed by [acyl-carrier-protein] S-malonyltransferase: IPK37_16740.
Ultra-long-chain mono-unsaturated trans-2-enoyl-[acyl-carrier protein] <=> Ultra-long-chain mono-unsaturated acyl-[acyl-carrier protein]. Ultra-long-chain mono-unsaturated acyl-[acyl-carrier protein] + NAD+ <=> Ultra-long-chain mono-unsaturated trans-2-enoyl-[acyl-carrier protein] + NADH + H+ (R13269, EC 1.3.1.118). Catalysed by meromycolic acid enoyl-[acyl-carrier protein] reductase: fabI (IPK37_17625).
Ultra-long-chain di-unsaturated trans-2-enoyl-[acyl-carrier protein] <=> Ultra-long-chain di-unsaturated acyl-[acyl-carrier protein]. Ultra-long-chain di-unsaturated acyl-[acyl-carrier protein] + NAD+ <=> Ultra-long-chain di-unsaturated trans-2-enoyl-[acyl-carrier protein] + NADH + H+ (R13273, EC 1.3.1.118). Catalysed by meromycolic acid enoyl-[acyl-carrier protein] reductase: fabI.
Acetyl-CoA <=> Malonyl-CoA. ATP + Acetyl-CoA + HCO3- <=> ADP + Orthophosphate + Malonyl-CoA (R00742, EC 6.4.1.2). Catalysed by acetyl-CoA/propionyl-CoA/long-chain acyl-CoA carboxylase, biotin carboxylase, biotin carboxyl carrier protein: IPK37_02175.
Acetate <=> Acetyl-CoA. ATP + Acetate + CoA <=> AMP + Diphosphate + Acetyl-CoA (R00235, EC 6.2.1.1). Catalysed by acetyl-CoA synthetase: acs (IPK37_03465), IPK37_13055.
Propanoyl-CoA + Acetyl-CoA <=> 2-Methylacetoacetyl-CoA. Propanoyl-CoA + Acetyl-CoA <=> CoA + 2-Methylacetoacetyl-CoA (R00927, EC 2.3.1.16). Catalysed by acetyl-CoA acyltransferase: IPK37_08070, IPK37_18635.
cis-beta-D-Glucosyl-2-hydroxycinnamate <=> cis-2-Hydroxycinnamate. cis-beta-D-Glucosyl-2-hydroxycinnamate + H2O <=> cis-2-Hydroxycinnamate + D-Glucose (R04998, EC 3.2.1.21). Catalysed by beta-glucosidase: IPK37_12900.
Acetaldehyde <=> Acetate. Acetaldehyde + NADP+ + H2O <=> Acetate + NADPH + H+ (R00711, EC 1.2.1.-). Catalysed by aldehyde dehydrogenase: IPK37_12685, IPK37_19425.
Malonyl-CoA <=> Dodecanoyl-[acyl-carrier protein]. Malonyl-CoA + Acetyl-CoA <=> Dodecanoyl-[acyl-carrier protein] (R11671). Catalysed by 3-oxoacyl-[acyl-carrier protein] reductase: IPK37_01250, fabG (IPK37_09660), IPK37_12025; [acyl-carrier-protein] S-malonyltransferase: IPK37_16740.
L-Aspartate <=> Oxaloacetate. L-Aspartate + 2-Oxoglutarate <=> Oxaloacetate + L-Glutamate (R00355, EC 2.6.1.1). Catalysed by aspartate aminotransferase: IPK37_10325.
Phosphoenolpyruvate + Glycerone <=> Pyruvate + Glycerone phosphate (R01012, EC 2.7.1.121). Catalysed by phosphoenolpyruvate---glycerone phosphotransferase subunit DhaK: dhaK (IPK37_11475).
Pyruvate <=> Phosphoenolpyruvate. ATP + Pyruvate + H2O <=> AMP + Phosphoenolpyruvate + Orthophosphate (R00199, EC 2.7.9.2). Catalysed by pyruvate, water dikinase: IPK37_11715.
Pyruvate <=> Phosphoenolpyruvate. ATP + Pyruvate <=> ADP + Phosphoenolpyruvate (R00200, EC 2.7.1.40). Catalysed by pyruvate kinase: pyk (IPK37_18275).
Pyruvate <=> Acetyl-CoA. Pyruvate + CoA + NAD+ <=> Acetyl-CoA + CO2 + NADH + H+ (R00209, EC 1.2.1.104). Catalysed by pyruvate dehydrogenase E1 component: aceE (IPK37_16750); dihydrolipoyl dehydrogenase: lpdA; pyruvate dehydrogenase E2 component (dihydrolipoyllysine-residue acetyltransferase): sucB (IPK37_18390).
Pyruvate <=> Acetyl-CoA. 2 Reduced ferredoxin + Acetyl-CoA + CO2 + 2 H+ <=> 2 Oxidized ferredoxin + Pyruvate + CoA (R01196, EC 1.2.7.1, 1.2.7.11). Catalysed by 2-oxoglutarate/2-oxoacid ferredoxin oxidoreductase subunit alpha: IPK37_13015, IPK37_15825; 2-oxoglutarate/2-oxoacid ferredoxin oxidoreductase subunit beta: IPK37_13010, IPK37_15820; pyruvate-ferredoxin/flavodoxin oxidoreductase: nifJ (IPK37_15625), nifJ (IPK37_16905).
Oxaloacetate <=> Phosphoenolpyruvate. GTP + Oxaloacetate <=> GDP + Phosphoenolpyruvate + CO2 (R00431, EC 4.1.1.32). Catalysed by phosphoenolpyruvate carboxykinase (GTP): IPK37_04370.
Oxaloacetate <=> Phosphoenolpyruvate. ITP + Oxaloacetate <=> IDP + Phosphoenolpyruvate + CO2 (R00726, EC 4.1.1.32). Catalysed by phosphoenolpyruvate carboxykinase (GTP): IPK37_04370.
L-Tyrosine <=> 3-(4-Hydroxyphenyl)pyruvate. L-Tyrosine + 2-Oxoglutarate <=> 3-(4-Hydroxyphenyl)pyruvate + L-Glutamate (R00734, EC 2.6.1.1, 2.6.1.9). Catalysed by aspartate aminotransferase: IPK37_10325; histidinol-phosphate aminotransferase: IPK37_00145, IPK37_04700.
Isopentenyl diphosphate + Geranyl diphosphate <=> 2-cis,6-trans-Farnesyl diphosphate. Geranyl diphosphate + Isopentenyl diphosphate <=> 2-cis,6-trans-Farnesyl diphosphate + Diphosphate (R08528, EC 2.5.1.68). Catalysed by short-chain Z-isoprenyl diphosphate synthase: IPK37_12805.
2-cis,6-trans-Farnesyl diphosphate <=> trans,polycis-Polyprenyl diphosphate. 2-cis,6-trans-Farnesyl diphosphate + n Isopentenyl diphosphate <=> n Diphosphate + trans,polycis-Polyprenyl diphosphate (R09731, EC 2.5.1.88). Catalysed by trans,polycis-polyprenyl diphosphate synthase: IPK37_16425.
Dimethylallyl diphosphate <=> tRNA containing 6-isopentenyladenosine. Dimethylallyl diphosphate + tRNA adenine <=> Diphosphate + tRNA containing 6-isopentenyladenosine (R01122, EC 2.5.1.75). Catalysed by tRNA dimethylallyltransferase: miaA (IPK37_15795).
Dimethylallyl diphosphate <=> 1-Hydroxy-2-methyl-2-butenyl 4-diphosphate. Dimethylallyl diphosphate + 2 Oxidized ferredoxin + H2O <=> 1-Hydroxy-2-methyl-2-butenyl 4-diphosphate + 2 Reduced ferredoxin + 2 H+ (R08210, EC 1.17.7.4). Catalysed by 4-hydroxy-3-methylbut-2-en-1-yl diphosphate reductase: IPK37_13525.
L-Valine <=> 3-Methyl-2-oxobutanoic acid. L-Valine + Pyruvate <=> 3-Methyl-2-oxobutanoic acid + L-Alanine (R01215, EC 2.6.1.66). Catalysed by alanine-synthesizing transaminase: IPK37_14290.
L-Valine <=> 3-Methyl-2-oxobutanoic acid. L-Valine + H2O + NAD+ <=> 3-Methyl-2-oxobutanoic acid + Ammonia + NADH + H+ (R01434, EC 1.4.1.9). Catalysed by leucine dehydrogenase: IPK37_07415.
L-Isoleucine <=> (S)-3-Methyl-2-oxopentanoic acid. L-Isoleucine + NAD+ + H2O <=> (S)-3-Methyl-2-oxopentanoic acid + Ammonia + NADH + H+ (R02196, EC 1.4.1.9). Catalysed by leucine dehydrogenase: IPK37_07415.
2-Oxoglutarate <=> Succinyl-CoA. 2 Reduced ferredoxin + Succinyl-CoA + CO2 + 2 H+ <=> 2 Oxidized ferredoxin + 2-Oxoglutarate + CoA (R01197, EC 1.2.7.11, 1.2.7.3). Catalysed by 2-oxoglutarate/2-oxoacid ferredoxin oxidoreductase subunit alpha: IPK37_13015, IPK37_15825; 2-oxoglutarate/2-oxoacid ferredoxin oxidoreductase subunit beta: IPK37_13010, IPK37_15820; 2-oxoglutarate ferredoxin oxidoreductase subunit delta: IPK37_15830; 2-oxoglutarate ferredoxin oxidoreductase subunit gamma: IPK37_15815.
2-Oxoglutarate <=> Succinyl-CoA. 2-Oxoglutarate + CoA + NAD+ <=> Succinyl-CoA + CO2 + NADH + H+ (R08549, EC 1.2.1.105). Catalysed by dihydrolipoyl dehydrogenase: lpdA; multifunctional 2-oxoglutarate metabolism enzyme: IPK37_01925.
L-Glutamate <=> 2-Oxoglutarate. 2 L-Glutamate + NADP+ <=> L-Glutamine + 2-Oxoglutarate + NADPH + H+ (R00114, EC 1.4.1.13). Catalysed by glutamate synthase (NADPH) large chain: gltB (IPK37_18285); glutamate synthase (NADPH) small chain: IPK37_18280.
L-Glutamate <=> L-Glutamyl 5-phosphate. ATP + L-Glutamate <=> ADP + L-Glutamyl 5-phosphate (R00239, EC 2.7.2.11). Catalysed by glutamate 5-kinase: IPK37_00380.
L-Glutamate <=> N-Acetyl-L-glutamate. Acetyl-CoA + L-Glutamate <=> CoA + N-Acetyl-L-glutamate (R00259, EC 2.3.1.1). Catalysed by amino-acid N-acetyltransferase: IPK37_03065; glutamate N-acetyltransferase / amino-acid N-acetyltransferase: argJ (IPK37_00055); N-acetylglutamate synthase: IPK37_05450.
N-Acetyl-L-glutamate <=> N-Acetyl-L-glutamate 5-phosphate. ATP + N-Acetyl-L-glutamate <=> ADP + N-Acetyl-L-glutamate 5-phosphate (R02649, EC 2.7.2.8). Catalysed by acetylglutamate kinase: argB (IPK37_00050).
Uroporphyrinogen I <=> Coproporphyrinogen I. Uroporphyrinogen I <=> Coproporphyrinogen I + 4 CO2 (R04972, EC 4.1.1.37). Catalysed by uroporphyrinogen decarboxylase: hemE.
Coproporphyrinogen III <=> Coproporphyrin III. Coproporphyrinogen III + 3 Oxygen <=> Coproporphyrin III + 3 Hydrogen peroxide (R04178, EC 1.3.3.15). Catalysed by protoporphyrinogen/coproporphyrinogen III oxidase: hemG.
Protoporphyrin <=> Magnesium protoporphyrin. ATP + Protoporphyrin + Magnesium cation + H2O <=> ADP + Orthophosphate + Magnesium protoporphyrin + 2 H+ (R03877, EC 6.6.1.1). Catalysed by magnesium chelatase subunit I: IPK37_08130.
Heme <=> Heme O. Heme + H2O + trans,trans-Farnesyl diphosphate <=> Heme O + Diphosphate (R07411, EC 2.5.1.141). Catalysed by heme o synthase: IPK37_17945.
Heme O <=> Heme A. Heme O + H2O + 2 Acceptor <=> Heme A + 2 Reduced acceptor (R07412, EC 1.17.99.9). Catalysed by heme a synthase: IPK37_09340, IPK37_17935.
3-Phospho-D-glycerate <=> 3-Phospho-D-glyceroyl phosphate. ATP + 3-Phospho-D-glycerate <=> ADP + 3-Phospho-D-glyceroyl phosphate (R01512, EC 2.7.2.3). Catalysed by phosphoglycerate kinase: IPK37_17985.
3-Phospho-D-glycerate <=> 3-Phosphonooxypyruvate. 3-Phospho-D-glycerate + NAD+ <=> 3-Phosphonooxypyruvate + NADH + H+ (R01513, EC 1.1.1.95). Catalysed by D-3-phosphoglycerate dehydrogenase / 2-oxoglutarate reductase: IPK37_10005.
L-Serine <=> Pyruvate. L-Serine <=> Pyruvate + Ammonia (R00220, EC 4.3.1.19). Catalysed by threonine dehydratase: ilvA (IPK37_11075).
O-Phospho-L-serine <=> 3-Phosphonooxypyruvate. O-Phospho-L-serine + 2-Oxoglutarate <=> 3-Phosphonooxypyruvate + L-Glutamate (R04173, EC 2.6.1.52). Catalysed by phosphoserine aminotransferase: serC (IPK37_10000).
L-Cystathionine <=> L-Homocysteine. L-Cystathionine + H2O <=> L-Homocysteine + Ammonia + Pyruvate (R01286, EC 4.4.1.13). Catalysed by cysteine-S-conjugate beta-lyase: IPK37_08310.
L-Homocysteine <=> L-Methionine. 5-Methyltetrahydrofolate + L-Homocysteine <=> Tetrahydrofolate + L-Methionine (R00946, EC 2.1.1.13). Catalysed by 5-methyltetrahydrofolate--homocysteine methyltransferase: metH (IPK37_17445).
2-(2'-Methylthio)ethylmalic acid <=> 3-(2'-Methylthio)ethylmalic acid (R08620, EC 4.2.1.170). Catalysed by 3-isopropylmalate/(R)-2-methylmalate dehydratase large subunit: leuC.
2-Oxo-5-methylthiopentanoic acid <=> Homomethionine. 2-Oxo-5-methylthiopentanoic acid + L-Amino acid <=> Homomethionine + 2-Oxo acid (R08622, EC 2.6.1.-). Catalysed by branched-chain amino acid aminotransferase: IPK37_01240.
D-Glycerate <=> 2-Phospho-D-glycerate. D-Glycerate + ATP <=> 2-Phospho-D-glycerate + ADP (R08572, EC 2.7.1.165). Catalysed by glycerate 2-kinase: IPK37_02795, IPK37_19155.
2-Phospho-D-glycerate <=> Phosphoenolpyruvate. 2-Phospho-D-glycerate <=> Phosphoenolpyruvate + H2O (R00658, EC 4.2.1.11). Catalysed by enolase 1/2/3: eno (IPK37_12705).
2-Phospho-D-glycerate <=> 3-Phospho-D-glycerate (R01518, EC 5.4.2.11). Catalysed by 2,3-bisphosphoglycerate-dependent phosphoglycerate mutase: IPK37_11230, IPK37_16940.
Ammonia <=> Carbamoyl phosphate. ATP + Ammonia + HCO3- <=> ADP + Carbamoyl phosphate + H2O (R00150, EC 2.7.2.2). Catalysed by carbamate kinase: IPK37_04750, IPK37_16880.
Ammonia <=> L-Glutamine. L-Glutamine + H2O <=> L-Glutamate + Ammonia (R00256, EC 3.5.1.2, 6.3.5.5). Catalysed by carbamoyl-phosphate synthase large subunit: carB; carbamoyl-phosphate synthase small subunit: carA; phosphoribosylformylglycinamidine synthase subunit PurQ / glutaminase: purQ (IPK37_10610).
L-Proline <=> (S)-1-Pyrroline-5-carboxylate. L-Proline + NAD+ <=> (S)-1-Pyrroline-5-carboxylate + NADH + H+ (R01248, EC 1.5.1.2). Catalysed by pyrroline-5-carboxylate reductase: proC (IPK37_02960).
L-Proline <=> (S)-1-Pyrroline-5-carboxylate. L-Proline + NADP+ <=> (S)-1-Pyrroline-5-carboxylate + NADPH + H+ (R01251, EC 1.5.1.2). Catalysed by pyrroline-5-carboxylate reductase: proC.
L-Proline <=> (S)-1-Pyrroline-5-carboxylate. L-Proline + Quinone <=> (S)-1-Pyrroline-5-carboxylate + Hydroquinone (R01253, EC 1.5.5.2). Catalysed by proline dehydrogenase: IPK37_02965; RHH-type transcriptional regulator, proline utilization regulon repressor / proline dehydrogenase / delta 1-pyrroline-5-carboxylate dehydrogenase: IPK37_08605.
ATP + Glycerol <=> ADP + sn-Glycerol 3-phosphate (R00847, EC 2.7.1.30). Catalysed by glycerol kinase: glpK (IPK37_18890).
Links sn-Glycerol 3-phosphate and Glycerol. sn-Glycerol 3-phosphate + H2O <=> Glycerol + Orthophosphate (R00841, EC 3.1.3.21). Catalysed by glycerol-1-phosphatase: IPK37_19695.
Links Triacylglycerol and 1,2-Diacyl-sn-glycerol. Triacylglycerol + H2O <=> 1,2-Diacyl-sn-glycerol + Fatty acid (R02250, EC 3.1.1.3). Catalysed by triacylglycerol lipase: IPK37_06005.
Phosphatidate <=> CDP-diacylglycerol. CTP + Phosphatidate <=> Diphosphate + CDP-diacylglycerol (R01799, EC 2.7.7.41). Catalysed by phosphatidate cytidylyltransferase: IPK37_00765.
Phosphatidate <=> 1-Acyl-sn-glycerol 3-phosphate. Phosphatidate + CoA <=> 1-Acyl-sn-glycerol 3-phosphate + Acyl-CoA (R02241, EC 2.3.1.51). Catalysed by 1-acyl-sn-glycerol-3-phosphate acyltransferase: IPK37_03975, IPK37_19000.
1,2-Diacyl-sn-glycerol <=> Phosphatidate. ATP + 1,2-Diacyl-sn-glycerol <=> ADP + Phosphatidate (R02240, EC 2.7.1.107). Catalysed by diacylglycerol kinase (ATP): IPK37_08675.
Links Triacylglycerol and 1,2-Diacyl-sn-glycerol. Triacylglycerol + CoA <=> 1,2-Diacyl-sn-glycerol + Acyl-CoA (R02251, EC 2.3.1.20). Catalysed by wax synthase / diacylglycerol O-acyltransferase: IPK37_09275, IPK37_14615.
ADP <=> ATP. ATP + NDP <=> ADP + Nucleoside triphosphate (R00331, EC 2.7.4.6). Catalysed by nucleoside-diphosphate kinase: ndk (IPK37_15540).
L-Glutamate 5-semialdehyde <=> L-Glutamyl 5-phosphate. L-Glutamate 5-semialdehyde + Orthophosphate + NADP+ <=> L-Glutamyl 5-phosphate + NADPH + H+ (R03313, EC 1.2.1.41). Catalysed by glutamate-5-semialdehyde dehydrogenase: IPK37_00375.
N-Acetyl-L-glutamate 5-semialdehyde <=> N-Acetyl-L-glutamate 5-phosphate. N-Acetyl-L-glutamate 5-semialdehyde + Orthophosphate + NADP+ <=> N-Acetyl-L-glutamate 5-phosphate + NADPH + H+ (R03443, EC 1.2.1.38). Catalysed by N-acetyl-gamma-glutamyl-phosphate reductase: IPK37_00065.
L-Ornithine <=> Putrescine. L-Ornithine <=> Putrescine + CO2 (R00670, EC 4.1.1.17). Catalysed by ornithine decarboxylase: IPK37_06045.
S-Adenosylmethioninamine + Putrescine <=> Spermidine. S-Adenosylmethioninamine + Putrescine <=> 5'-Methylthioadenosine + Spermidine (R01920, EC 2.5.1.16). Catalysed by spermidine synthase: IPK37_06050.
sn-Glycerol 3-phosphate <=> Glycerone phosphate. sn-Glycerol 3-phosphate + NAD+ <=> Glycerone phosphate + NADH + H+ (R00842, EC 1.1.1.94). Catalysed by glycerol-3-phosphate dehydrogenase (NAD(P)+): IPK37_01150, IPK37_06770.

Name of this pathway: Biosynthesis of secondary metabolites - Austwickia sp. Fred_18-Q3-R57-64_BATAC.85v2
KEGG pathway aus01110
